One subsystem of JB_bin_12_pep (JianfengLiu1/Biohydrogen_GEMs_iMeta), a genome-scale metabolic model of an organism or community that the file does not name: 19 reactions and 6 genes.
The model file names no subsystems; reactions are grouped by the subsystem or pathway that their identifiers have in BiGG, VMH, KEGG or MetaCyc, so a group may be only a fragment of its pathway.

- Aminoimidazole-riboside + ATP => ADP + 5-amino-1-(5-phospho-D-ribosyl)imidazole + 3 H+ in the cytosol. Aminoimidazole riboside kinase, no gene assigned. MetaNetX MNXR95647.
- L-Aspartate + Carbamoyl phosphate => N-Carbamoyl-L-aspartate + H+ + Phosphate in the cytosol. Aspartate carbamoyltransferase (EC 2.1.3.2), no gene assigned. Rhea 20013, 20014; KEGG R01397; MetaNetX MNXR96080.
- (S)-Dihydroorotate + H2O <=> N-Carbamoyl-L-aspartate + H+ in the cytosol. Dihydroorotase (EC 3.5.2.3), no gene assigned. Rhea 24296, 24297; KEGG R01993; MetaNetX MNXR97428.
- (S)-Dihydroorotate + O2 => Hydrogen peroxide + Orotate in the cytosol. Dihydoorotic acid dehydrogenase  irreversible (EC 1.3.99.11), encoded by JB_bin_12_GM001053. Rhea 15441, 15442; MetaNetX MNXR97426.
- Orotidine 5'-phosphate + Diphosphate <=> Orotate + 5-Phospho-alpha-D-ribose 1-diphosphate in the cytosol. Orotate phosphoribosyltransferase (EC 2.4.2.10), encoded by JB_bin_12_GM001132. Rhea 10380, 10381; KEGG R01870; MetaNetX MNXR102231.
- H+ + Orotidine 5'-phosphate => CO2 + UMP in the cytosol. Orotidine-5'-phosphate decarboxylase (EC 4.1.1.23), encoded by JB_bin_12_GM001131. Rhea 11596, 11597; KEGG R00965; MetaNetX MNXR102190.
- 5-amino-1-(5-phospho-D-ribosyl)imidazole-4-carboxylate + L-Aspartate + ATP => (S)-2-[5-Amino-1-(5-phospho-D-ribosyl)imidazole-4-carboxamido]succinate + ADP + H+ + Phosphate in the cytosol. Phosphoribosylaminoimidazolesuccinocarboxamide synthase (EC 6.3.2.6), no gene assigned. Rhea 22628, 22629; KEGG R04591; MetaNetX MNXR108987.
- (S)-2-[5-Amino-1-(5-phospho-D-ribosyl)imidazole-4-carboxamido]succinate <=> 5-Amino-1-(5-Phospho-D-ribosyl)imidazole-4-carboxamide + Fumarate in the cytosol. Adenylosuccinate lyase (EC 4.3.2.2), no gene assigned. Rhea 23920, 23921; KEGG R04559; MetaNetX MNXR108966.
- 10-Formyltetrahydrofolate + 5-Amino-1-(5-Phospho-D-ribosyl)imidazole-4-carboxamide <=> 5-Formamido-1-(5-phospho-D-ribosyl)imidazole-4-carboxamide + 5,6,7,8-Tetrahydrofolate in the cytosol. Phosphoribosylaminoimidazolecarboxamide formyltransferase (EC 2.1.2.3), no gene assigned. Rhea 22192, 22193; KEGG R04560; MetaNetX MNXR95639.
- H2O + IMP <=> 5-Formamido-1-(5-phospho-D-ribosyl)imidazole-4-carboxamide in the cytosol. IMP cyclohydrolase (EC 2.1.2.3, 3.5.4.10), no gene assigned. Rhea 18445, 18446; KEGG R01127; MetaNetX MNXR100783.
- N6-(1,2-Dicarboxyethyl)-AMP <=> AMP + Fumarate in the cytosol. Adenylsuccinate lyase (EC 4.3.2.2), no gene assigned. Rhea 16853, 16854; KEGG R01083; MetaNetX MNXR95493.
- 5-Phospho-beta-D-ribosylamine + ATP + Glycine => ADP + N1-(5-Phospho-D-ribosyl)glycinamide + H+ + Phosphate in the cytosol. Phosphoribosylglycinamide synthase (EC 6.3.4.13), no gene assigned.
- N1-(5-Phospho-D-ribosyl)glycinamide + ATP + Formate => N2-Formyl-N1-(5-phospho-D-ribosyl)glycinamide + ADP + H+ + Phosphate in the cytosol. GAR transformylase-T (EC 2.1.2, 2.1.2.-), no gene assigned. Rhea http://identifiers.org/rhea/24829,http://identifiers.org/rhea/24830,http://identifiers.org/rhea/24831,http://identifiers.org/rhea/24832.
- ATP + N2-Formyl-N1-(5-phospho-D-ribosyl)glycinamide + L-Glutamine + H2O => 2-(Formamido)-N1-(5-phospho-D-ribosyl)acetamidine + ADP + L-Glutamate + H+ + Phosphate in the cytosol. Phosphoribosylformylglycinamidine synthase (EC 6.3.5.3), no gene assigned. Rhea http://identifiers.org/rhea/17129,http://identifiers.org/rhea/17130,http://identifiers.org/rhea/17131,http://identifiers.org/rhea/17132.
- L-Aspartate + GTP + IMP => N6-(1,2-Dicarboxyethyl)-AMP + GDP + 2 H+ + Phosphate in the cytosol. Adenylosuccinate synthase (EC 6.3.4.4), encoded by JB_bin_12_GM000802. Rhea 15753, 15754; KEGG R01135; MetaNetX MNXR95495.
- DATP + GMP <=> DADP + GDP in the cytosol. Guanylate kinase  GMPdATP (EC 2.7.4.8), encoded by JB_bin_12_GM001363. MetaNetX MNXR100145.
- GMP + 2 H+ + NADPH => IMP + NADP+ + Ammonium in the cytosol. GMP reductase (EC 1.7.1.7), encoded by JB_bin_12_GM000068. Rhea 17185, 17186; KEGG R01134; MetaNetX MNXR100382.
- H2O + IMP + NAD+ => H+ + NADH + Xanthosine 5'-phosphate in the cytosol. IMP dehydrogenase (EC 1.1.1.205), no gene assigned. Rhea 11708, 11709; KEGG R01130; MetaNetX MNXR100830.
- ATP + L-Glutamine + H2O + Xanthosine 5'-phosphate => AMP + L-Glutamate + GMP + 2 H+ + Diphosphate in the cytosol. GMP synthase (EC 6.3.5.2), no gene assigned. Rhea 11680, 11681; KEGG R01231; MetaNetX MNXR100384.

Genes: JB_bin_12_GM000802, JB_bin_12_GM001053, JB_bin_12_GM001363, JB_bin_12_GM000068, JB_bin_12_GM001131, JB_bin_12_GM001132

Subsystem: Purine and Pyrimidine Biosynthesis